De Novo Triacylglycerol Biosynthesis TG(22:0/18:3(9Z,12Z,15Z)/20:4(8Z,11Z,14Z,17Z)) (SMP0169784, PW171453)

Organism: Rattus norvegicus
Category: Metabolite Pathway / Metabolic
Propagated by homology from SMP0019958

Reactions among these elements
1. Dihydroxyacetone phosphate + NADH => Glycerol 3-phosphate + NAD; catalyst: Glycerol-3-phosphate dehydrogenase [NAD(+)], cytoplasmic
2. Docosanoyl-CoA + Glycerol 3-phosphate => Coenzyme A + LysoPA(22:0/0:0); catalyst: Glycerol-3-phosphate acyltransferase (Gpat2)
3. LysoPA(22:0/0:0) + α-Linolenoyl-CoA => Coenzyme A + PA(22:0/18:3(9Z,12Z,15Z)); catalyst: 1-Acyl-sn-glycerol-3-phosphate acyltransferase
4. PA(22:0/18:3(9Z,12Z,15Z)) + Water => DG(22:0/18:3(9Z,12Z,15Z)/0:0) + Phosphate; catalyst: Phosphatidate phosphatase
5. DG(22:0/18:3(9Z,12Z,15Z)/0:0) + Eicosatetraenoyl-CoA => TG(22:0/18:3(9Z,12Z,15Z)/20:4(8Z,11Z,14Z,17Z)) + Coenzyme A; catalyst: Diacylglycerol O-acyltransferase

Proteins
Glycerol-3-phosphate dehydrogenase [NAD(+)], cytoplasmic (Gpd1, Q5I0F4)

Metabolites
Coenzyme A; DG(22:0/18:3(9Z,12Z,15Z)/0:0); Dihydroxyacetone phosphate; Docosanoyl-CoA; Eicosatetraenoyl-CoA; Glycerol 3-phosphate; Hydrogen Ion; LysoPA(22:0/0:0); NAD; NADH; PA(22:0/18:3(9Z,12Z,15Z)); Phosphate; TG(22:0/18:3(9Z,12Z,15Z)/20:4(8Z,11Z,14Z,17Z)); Water; α-Linolenoyl-CoA

Description
A triglyceride (TG, triacylglycerol, TAG, or triacylglyceride) is an ester derived from glycerol and three fatty acids. Triglycerides are the main constituents of body fat in humans and other animals, as well as vegetable fat. They are also present in the blood to enable the bidirectional transference of adipose fat and blood glucose from the liver, and are a major component of human skin oils. (Wikipedia) De novo biosynthesis of triglycerides is also known as the phosphatidic acid pathway, and it is mainly associated with the liver and adipose tissue. All membrane-localized enzymes are coloured dark green in the image. First, dihydroxyacetone phosphate (or glycerone phosphate) from glycolysis is used by the cytosolic enzyme glycerol-3-phosphate dehydrogenase [NAD(+)] to synthesize sn-glycerol 3-phosphate. Second, the mitochondrial outer membrane enzyme glycerol-3-phosphate acyltransferase esterifies an acyl-group to the sn-1 position of sn-glycerol 3-phosphate to form 1-acyl-sn-glycerol 3-phosphate (lysophosphatidic acid or LPA). The next three steps are localized to the endoplasmic reticulum membrane. The enzyme 1-acyl-sn-glycerol-3-phosphate acyltransferase converts LPA into phosphatidic acid (1,2-diacyl-sn-glycerol 3-phosphate) by esterifying an acyl-group to the sn-2 position of the glycerol backbone. Next, magnesium-dependent phosphatidate phosphatase catalyzes the conversion of phosphatidic acid into diacylglycerol. Last, the enzyme diacylglycerol O-acyltransferase synthesizes triacylglycerol from diacylglycerol and a fatty acyl-CoA.

References
PMID 15057822, PMID 22673903